# Benzoate degradation - Erysipelothrix sp. Poltava
KEGG pathway erv00362
Organism: Erysipelothrix sp. Poltava (Prokaryotes > Bacteria > other Bacillota > Erysipelothrix)
Projected from a reference pathway through KEGG orthologs, so not all of it need apply to this organism.
Only part of this genome's gene assignments is listed here.
Class: Metabolism > Xenobiotics biodegradation and metabolism

Reactions
* Acetoacetyl-CoA => Acetyl-CoA. 2 Acetyl-CoA <=> CoA + Acetoacetyl-CoA (R00238, EC 2.3.1.9). Catalysed by acetyl-CoA C-acetyltransferase: MX850_07455.
* Glutaconyl-1-CoA => Crotonoyl-CoA. Glutaconyl-1-CoA <=> Crotonoyl-CoA + CO2 (R03028, EC 1.3.8.6, 7.2.4.5). Catalysed by glutaconyl-CoA/methylmalonyl-CoA decarboxylase subunit gamma: MX850_01555.
